MetaCyc:GDP-mannose biosynthesis in an organism or community that the file does not name
Subsystem of Model Exported from COBRA Toolbox (emilpaulitz/PCM), a genome-scale metabolic model of an organism or community that the file does not name. It holds 7 reactions and 1 gene.

- 2 H+, proton + D-Mannose 6-phosphate + 0.448197 prot_standard -> D-Fructose 6-phosphate in the chloroplast. D-mannose-6-phosphate aldose-ketose-isomerase (EC 5.3.1.8), no gene assigned. Evidence and GPR from Uniprot or BRENDA
- D-Fructose 6-phosphate + 0.448197 prot_standard -> 2 H+, proton + D-Mannose 6-phosphate in the chloroplast. D-mannose-6-phosphate aldose-ketose-isomerase (reversible) (EC 5.3.1.8), no gene assigned. Evidence and GPR from Uniprot or BRENDA
- H+, proton + D-Mannose 1-phosphate + Guanosine triphosphate + 0.448197 prot_standard -> Diphosphate, Pyrophosphate + GDP-mannose in the chloroplast. GTP:alpha-D-mannose-1-phosphate guanylyltransferase (EC 2.7.7.13), no gene assigned. Imported from aragem model, gpr from Uniprot
- 2 H+, proton + D-Mannose 6-phosphate + 0.448197 prot_standard -> D-Mannose 1-phosphate in the chloroplast. D-mannose 6-phosphate 1,6-phosphomutase (EC 5.4.2.8), no gene assigned. Evidence and GPR from Uniprot or BRENDA
- D-Mannose 1-phosphate + 0.448197 prot_standard -> 2 H+, proton + D-Mannose 6-phosphate in the chloroplast. D-mannose 6-phosphate 1,6-phosphomutase (reversible) (EC 5.4.2.8), no gene assigned. Evidence and GPR from Uniprot or BRENDA
- D-Fructose 6-phosphate + 0.0239568 prot_G01040 -> alpha-D-Glucose 6-phosphate in the chloroplast. alpha-D-Glucose 6-phosphate ketol-isomerase (reversible) (EC 5.3.1.9), encoded by ATAre_1_4G31250.
- alpha-D-Glucose 6-phosphate + 0.00467626 prot_G01040 -> D-Fructose 6-phosphate in the chloroplast. alpha-D-Glucose 6-phosphate ketol-isomerase (EC 5.3.1.9), encoded by ATAre_1_4G31250.